Glycerophospholipid metabolism - Corynebacterium glutamicum K051
KEGG pathway cgu00564
Organism: Corynebacterium glutamicum K051 (Prokaryotes > Bacteria > Actinomycetota > Corynebacterium)
The steps and any description are KEGG's general ones. This genome's genes are matched to them by orthology.
Class: Metabolism > Lipid metabolism

Reactions
  Phosphatidate => CDP-diacylglycerol. CTP + Phosphatidate <=> Diphosphate + CDP-diacylglycerol (R01799, EC 2.7.7.41). Catalysed by phosphatidate cytidylyltransferase: CdsA (WA5_1946).
  sn-Glycero-3-phosphocholine => sn-Glycerol 3-phosphate + Choline. sn-Glycero-3-phosphocholine + H2O <=> Choline + sn-Glycerol 3-phosphate (R01030, EC 3.1.4.46). Catalysed by glycerophosphoryl diester phosphodiesterase: GlpQ2 (WA5_1333), GlpQ1 (WA5_2807).
  sn-Glycerol 3-phosphate <=> Glycerone phosphate. sn-Glycerol 3-phosphate + NAD+ <=> Glycerone phosphate + NADH + H+ (R00842, EC 1.1.1.94). Catalysed by glycerol-3-phosphate dehydrogenase (NAD(P)+): GpsA (WA5_1266).
  1-Acyl-sn-glycerol 3-phosphate => Phosphatidate. Phosphatidate + CoA <=> 1-Acyl-sn-glycerol 3-phosphate + Acyl-CoA (R02241, EC 2.3.1.51). Catalysed by 1-acyl-sn-glycerol-3-phosphate acyltransferase: PlsC (WA5_2104).
  sn-Glycerol 3-phosphate <=> Glycerone phosphate. sn-Glycerol 3-phosphate + NADP+ <=> Glycerone phosphate + NADPH + H+ (R00844, EC 1.1.1.94). Catalysed by glycerol-3-phosphate dehydrogenase (NAD(P)+): GpsA.
  sn-Glycerol 3-phosphate <=> Glycerone phosphate. sn-Glycerol 3-phosphate + FAD <=> Glycerone phosphate + FADH2 (R00848, EC 1.1.5.3). Catalysed by glycerol-3-phosphate dehydrogenase: GlpD (WA5_1584).
  sn-Glycero-3-phosphoethanolamine => Ethanolamine + sn-Glycerol 3-phosphate. sn-Glycero-3-phosphoethanolamine + H2O <=> Ethanolamine + sn-Glycerol 3-phosphate (R01470, EC 3.1.4.46). Catalysed by glycerophosphoryl diester phosphodiesterase: GlpQ2, GlpQ1.
  CDP-diacylglycerol => Phosphatidylglycerophosphate. CDP-diacylglycerol + sn-Glycerol 3-phosphate <=> CMP + Phosphatidylglycerophosphate (R01801, EC 2.7.8.5). Catalysed by CDP-diacylglycerol---glycerol-3-phosphate 3-phosphatidyltransferase: PgsA2 (WA5_1889).
  Phosphatidylglycerol => Cardiolipin. 2 Phosphatidylglycerol <=> Cardiolipin + Glycerol (R07390, EC 2.7.8.-). Catalysed by cardiolipin synthase A/B: Cls (WA5_2646).
